KBase model GCF_000214215.1: Glycerophospholipid metabolism
Organism: Marinomonas posidonica IVIA-Po-181
105 reactions and 18 genes.
The model file names no subsystems; reactions are grouped by the subsystem or pathway that their identifiers have in BiGG, VMH, KEGG or MetaCyc, so a group may be only a fragment of its pathway.

1. Lysophospholipase L1 (2-acylglycerophosphoethanolamine, n-C16:1) (periplasm), EC 3.1.1.5
   H2O + 1-Acyl-sn-glycero-3-phosphoethanolamine hexadec-9-enoyl <=> H+ + Glycerophosphoethanolamine + hexadecenoate  (cytosol)
   Genes: MAR181_RS14915 and MAR181_RS17185

2. Lysophospholipase L2 (2-acylglycerophosphoethanolamine, n-C12:0), EC 3.1.1.5
   H2O + 2-Acyl-sn-glycero-3-phosphoethanolamine dodecanoyl <=> H+ + Glycerophosphoethanolamine + ddca  (cytosol)
   Genes: MAR181_RS14915 and MAR181_RS17185

3. Lysophospholipase L1 (2-acylglycerophosphoethanolamine, n-C18:1) (periplasm), EC 3.1.1.5
   H2O + L-2-Lysophosphatidylethanolamine <=> H+ + Glycerophosphoethanolamine + octadecenoate  (cytosol)
   Genes: MAR181_RS14915 and MAR181_RS17185

4. Lysophospholipase L2 (2-acylglycerophosphoethanolamine, n-C16:0), EC 3.1.1.5
   H2O + 2-Acyl-sn-glycero-3-phosphoethanolamine (n-C16:0) <=> H+ + Palmitate + Glycerophosphoethanolamine  (cytosol)
   Genes: MAR181_RS14915 and MAR181_RS17185

5. Lysophospholipase L1 (2-acylglycerophosphotidate, n-C16:0) (periplasm), EC 3.1.1.5
   H2O + 1-hexadecanoyl-sn-glycerol 3-phosphate <=> 2 H+ + Glycerol-3-phosphate + Palmitate  (cytosol)
   Genes: MAR181_RS14915 and MAR181_RS17185

6. Lysophospholipase L2 (2-acylglycerophosphotidate, n-C12:0), EC 3.1.1.5
   H2O + 2-dodecanoyl-sn-glycerol 3-phosphate <=> 2 H+ + Glycerol-3-phosphate + ddca  (cytosol)
   Genes: MAR181_RS14915 and MAR181_RS17185

7. Lysophospholipase L1 (2-acylglycerophosphotidate, n-C12:0) (periplasm), EC 3.1.1.5
   H2O + 1-dodecanoyl-sn-glycerol 3-phosphate <=> H+ + Glycerol-3-phosphate + ddca  (cytosol)
   Genes: MAR181_RS14915 and MAR181_RS17185

8. Lysophospholipase L2 (2-acylglycerophosphotidate, n-C18:1), EC 3.1.1.5
   H2O + 2-octadec-11-enoyl-sn-glycerol 3-phosphate <=> 2 H+ + Glycerol-3-phosphate + octadecenoate  (cytosol)
   Genes: MAR181_RS14915 and MAR181_RS17185

9. Lysophospholipase L1 (2-acylglycerophosphotidate, n-C18:1) (periplasm), EC 3.1.1.5
   H2O + 1-octadec-11-enoyl-sn-glycerol 3-phosphate <=> 2 H+ + Glycerol-3-phosphate + octadecenoate  (cytosol)
   Genes: MAR181_RS14915 and MAR181_RS17185

10. sn-Glycerol-3-phosphate:NADP+ 2-oxidoreductase, EC 1.1.1.94
   NADP + Glycerol-3-phosphate <=> NADPH + H+ + Glycerone-phosphate  (cytosol)
   Genes: MAR181_RS09525
   KEGG R00844

11. sn-Glycerol-3-phosphate:NAD+ 2-oxidoreductase, EC 1.1.1.8, 1.1.1.94
   NAD + Glycerol-3-phosphate <=> NADH + H+ + Glycerone-phosphate  (cytosol)
   Genes: MAR181_RS09525
   KEGG R00842

12. sn-Glycerol-3-phosphate:(acceptor) 2-oxidoreductase, EC 1.1.5.3, 1.1.99.5
   FAD + H+ + Glycerol-3-phosphate <=> Glycerone-phosphate + FADH2  (cytosol)
   Genes: MAR181_RS01835
   KEGG R00848

13. glycerol-3-phosphate acyltransferase (C18:0), EC 2.3.1.15
   H+ + Glycerol-3-phosphate + Octadecanoyl-ACP => ACP + 1-octadecanoyl-sn-glycerol 3-phosphate  (cytosol)
   Genes: MAR181_RS09485

14. Lysophospholipase L1 (2-acylglycerophosphotidate, n-C18:0) (periplasm), EC 3.1.1.5
   H2O + 1-octadecanoyl-sn-glycerol 3-phosphate <=> H+ + Glycerol-3-phosphate + ocdca  (cytosol)
   Genes: MAR181_RS14915 and MAR181_RS17185

15. Phosphatidylglycerol synthase (n-C16:0), EC 2.7.8.5
   Glycerol-3-phosphate + CDP-1,2-dihexadecanoylglycerol <=> CMP + Phosphatidylglycerophosphate dihexadecanoyl  (cytosol)
   Genes: MAR181_RS05065

16. phosphatidylglycerol phosphate phosphatase (n-C16:0), EC 3.1.3.27
   H2O + Phosphatidylglycerophosphate dihexadecanoyl => Phosphate + H+ + Phosphatidylglycerol dihexadecanoyl  (cytosol)
   Genes: MAR181_RS01360

17. Phosphatidylglycerol synthase (n-C18:1), EC 2.7.8.5
   Glycerol-3-phosphate + CDP-1,2-dioctadec-11-enoylglycerol <=> CMP + Phosphatidylglycerophosphate dioctadec-11-enoyl  (cytosol)
   Genes: MAR181_RS05065

18. phosphatidylglycerol phosphate phosphatase (n-C18:1), EC 3.1.3.27
   H2O + Phosphatidylglycerophosphate dioctadec-11-enoyl => Phosphate + H+ + Phosphatidylglycerol dioctadec-11-enoyl  (cytosol)
   Genes: MAR181_RS01360

19. Lysophospholipase L2 (2-acylglycerophosphotidate, n-C18:0), EC 3.1.1.5
   H2O + 2-octadecanoyl-sn-glycerol 3-phosphate <=> 2 H+ + Glycerol-3-phosphate + ocdca  (cytosol)
   Genes: MAR181_RS14915 and MAR181_RS17185

20. Lysophospholipase L2 (2-acylglycerophosphotidate, n-C16:1), EC 3.1.1.5
   H2O + 2-hexadec-9-enoyl-sn-glycerol 3-phosphate <=> 2 H+ + Glycerol-3-phosphate + hexadecenoate  (cytosol)
   Genes: MAR181_RS14915 and MAR181_RS17185

21. glycerol-3-phosphate acyltransferase (C12:0), EC 2.3.1.15
   Glycerol-3-phosphate + Dodecanoyl-ACP => ACP + 1-dodecanoyl-sn-glycerol 3-phosphate  (cytosol)
   Genes: MAR181_RS09485

22. 1-tetradecanoyl-sn-glycerol 3-phosphate O-acyltransferase (n-C12:0), EC 2.3.1.51
   H+ + Dodecanoyl-ACP + 1-dodecanoyl-sn-glycerol 3-phosphate => ACP + 1,2-didodecanoyl-sn-glycerol 3-phosphate  (cytosol)
   Genes: MAR181_RS01280 and MAR181_RS16810

23. CDP-diacylglycerol synthetase (n-C12:0), EC 2.7.7.41
   CTP + 1,2-didodecanoyl-sn-glycerol 3-phosphate <=> PPi + H+ + CDP-1,2-didodecanoylglycerol  (cytosol)
   Genes: MAR181_RS13380

24. Phosphatidylserine syntase (n-C12:0), EC 2.7.8.8
   L-Serine + CDP-1,2-didodecanoylglycerol => CMP + 2 H+ + phosphatidylserine didodecanoyl  (cytosol)
   Genes: MAR181_RS13130 and MAR181_RS07075

25. Phosphatidylserine decarboxylase (n-C12:0), EC 4.1.1.65
   2 H+ + phosphatidylserine didodecanoyl <=> CO2 + phosphatidylethanolamine didodecanoyl  (cytosol)
   Genes: MAR181_RS07205

26. Phosphatidylglycerol synthase (n-C12:0), EC 2.7.8.5
   Glycerol-3-phosphate + CDP-1,2-didodecanoylglycerol <=> CMP + Phosphatidylglycerophosphate didodecanoyl  (cytosol)
   Genes: MAR181_RS05065

27. phosphatidylglycerol phosphate phosphatase (n-C14:0), EC 3.1.3.27
   H2O + Phosphatidylglycerophosphate didodecanoyl => Phosphate + H+ + Phosphatidylglycerol didodecanoyl  (cytosol)
   Genes: MAR181_RS01360

28. diacylglycerol kinase (n-C12:0), EC 2.7.1.107
   ATP + 1,2-Diacyl-sn-glycerol didodecanoyl <=> ADP + 1,2-didodecanoyl-sn-glycerol 3-phosphate  (cytosol)
   Genes: MAR181_RS16765

29. Phosphatidylglycerol synthase (n-C18:0), EC 2.7.8.5
   Glycerol-3-phosphate + CDP-1,2-dioctadecanoylglycerol <=> CMP + Phosphatidylglycerophosphate dioctadecanoyl  (cytosol)
   Genes: MAR181_RS05065

30. phosphatidylglycerol phosphate phosphatase (n-C18:0), EC 3.1.3.27
   H2O + Phosphatidylglycerophosphate dioctadecanoyl => Phosphate + H+ + Phosphatidylglycerol dioctadecanoyl  (cytosol)
   Genes: MAR181_RS01360

31. Lysophospholipase L2 (2-acylglycerophosphotidate, n-C16:0), EC 3.1.1.5
   H2O + 2-hexadecanoyl-sn-glycerol 3-phosphate <=> 2 H+ + Glycerol-3-phosphate + Palmitate  (cytosol)
   Genes: MAR181_RS14915 and MAR181_RS17185

32. glycerol-3-phosphate acyltransferase (C14:0), EC 2.3.1.15
   Glycerol-3-phosphate + Myristoyl-ACP => ACP + 1-tetradecanoyl-sn-glycerol 3-phosphate  (cytosol)
   Genes: MAR181_RS09485

33. 1-tetradecanoyl-sn-glycerol 3-phosphate O-acyltransferase (n-C14:0), EC 2.3.1.51
   H+ + Myristoyl-ACP + 1-tetradecanoyl-sn-glycerol 3-phosphate => ACP + 1,2-ditetradecanoyl-sn-glycerol 3-phosphate  (cytosol)
   Genes: MAR181_RS01280 and MAR181_RS16810

34. CDP-diacylglycerol synthetase (n-C14:0), EC 2.7.7.41
   CTP + 1,2-ditetradecanoyl-sn-glycerol 3-phosphate <=> PPi + H+ + CDP-1,2-ditetradecanoylglycerol  (cytosol)
   Genes: MAR181_RS13380

35. Phosphatidylserine syntase (n-C14:0), EC 2.7.8.8
   L-Serine + CDP-1,2-ditetradecanoylglycerol => CMP + 2 H+ + phosphatidylserine ditetradecanoyl  (cytosol)
   Genes: MAR181_RS13130 and MAR181_RS07075

36. Phosphatidylserine decarboxylase (n-C14:0), EC 4.1.1.65
   2 H+ + phosphatidylserine ditetradecanoyl <=> CO2 + phosphatidylethanolamine ditetradecanoyl  (cytosol)
   Genes: MAR181_RS07205

37. Phosphatidylglycerol synthase (n-C14:0), EC 2.7.8.5
   Glycerol-3-phosphate + CDP-1,2-ditetradecanoylglycerol <=> CMP + Phosphatidylglycerophosphate ditetradecanoyl  (cytosol)
   Genes: MAR181_RS05065

38. phosphatidylglycerol phosphate phosphatase (n-C14:0), EC 3.1.3.27
   H2O + Phosphatidylglycerophosphate ditetradecanoyl => Phosphate + H+ + Phosphatidylglycerol ditetradecanoyl  (cytosol)
   Genes: MAR181_RS01360

39. diacylglycerol kinase (n-C14:0), EC 2.7.1.107
   ATP + 1,2-Diacyl-sn-glycerol ditetradecanoyl <=> ADP + 1,2-ditetradecanoyl-sn-glycerol 3-phosphate  (cytosol)
   Genes: MAR181_RS16765

40. Lysophospholipase L1 (2-acylglycerophosphotidate, n-C14:0) (periplasm), EC 3.1.1.5
   H2O + 1-tetradecanoyl-sn-glycerol 3-phosphate <=> H+ + Glycerol-3-phosphate + Myristic acid  (cytosol)
   Genes: MAR181_RS14915 and MAR181_RS17185

41. glycerol-3-phosphate acyltransferase (C18:1), EC 2.3.1.15
   2 H+ + Glycerol-3-phosphate + Octadecenoyl-ACP => ACP + 1-octadec-11-enoyl-sn-glycerol 3-phosphate  (cytosol)
   Genes: MAR181_RS09485

42. 1-octadec-7-enoyl-sn-glycerol 3-phosphate O-acyltransferase (n-C18:1), EC 2.3.1.51
   H+ + Octadecenoyl-ACP + 1-octadec-11-enoyl-sn-glycerol 3-phosphate => ACP + 1,2-dioctadec-11-enoyl-sn-glycerol 3-phosphate  (cytosol)
   Genes: MAR181_RS01280 and MAR181_RS16810

43. diacylglycerol kinase (n-C18:1), EC 2.7.1.107
   ATP + 1,2-Diacyl-sn-glycerol dioctadec-11-enoyl <=> ADP + 1,2-dioctadec-11-enoyl-sn-glycerol 3-phosphate  (cytosol)
   Genes: MAR181_RS16765

44. CDP-diacylglycerol synthetase (n-C18:1), EC 2.7.7.41
   CTP + 1,2-dioctadec-11-enoyl-sn-glycerol 3-phosphate <=> PPi + H+ + CDP-1,2-dioctadec-11-enoylglycerol  (cytosol)
   Genes: MAR181_RS13380

45. Phosphatidylserine syntase (n-C18:1), EC 2.7.8.8
   L-Serine + CDP-1,2-dioctadec-11-enoylglycerol => CMP + 2 H+ + phosphatidylserine dioctadec-11-enoyl  (cytosol)
   Genes: MAR181_RS13130 and MAR181_RS07075

46. Phosphatidylserine decarboxylase (n-C18:1), EC 4.1.1.65
   2 H+ + phosphatidylserine dioctadec-11-enoyl <=> CO2 + phosphatidylethanolamine dioctadec-11-enoyl  (cytosol)
   Genes: MAR181_RS07205

47. Phosphatidylglycerol synthase (n-C14:1), EC 2.7.8.5
   Glycerol-3-phosphate + CDP-1,2-ditetradec-7-enoylglycerol <=> CMP + Phosphatidylglycerophosphate ditetradec-7-enoyl  (cytosol)
   Genes: MAR181_RS05065

48. phosphatidylglycerol phosphate phosphatase (n-C14:1), EC 3.1.3.27
   H2O + Phosphatidylglycerophosphate ditetradec-7-enoyl => Phosphate + H+ + Phosphatidylglycerol ditetradec-7-enoyl  (cytosol)
   Genes: MAR181_RS01360

49. Lysophospholipase L2 (2-acylglycerophosphotidate, n-C14:0), EC 3.1.1.5
   H2O + 2-tetradecanoyl-sn-glycerol 3-phosphate <=> 2 H+ + Glycerol-3-phosphate + Myristic acid  (cytosol)
   Genes: MAR181_RS14915 and MAR181_RS17185

50. glycerol-3-phosphate acyltransferase (C14:1), EC 2.3.1.15
   2 H+ + Glycerol-3-phosphate + Tetradecenoyl-ACP => ACP + 1-tetradec-7-enoyl-sn-glycerol 3-phosphate  (cytosol)
   Genes: MAR181_RS09485

51. Lysophospholipase L1 (2-acylglycerophosphotidate, n-C14:1) (periplasm), EC 3.1.1.5
   H2O + 1-tetradec-7-enoyl-sn-glycerol 3-phosphate => 2 H+ + Glycerol-3-phosphate + tetradecenoate  (cytosol)
   Genes: MAR181_RS14915 and MAR181_RS17185

52. glycerol-3-phosphate acyltransferase (C16:1), EC 2.3.1.15
   2 H+ + Glycerol-3-phosphate + Hexadecenoyl-ACP => ACP + 1-hexadec-9-enoyl-sn-glycerol 3-phosphate  (cytosol)
   Genes: MAR181_RS09485

53. 1-hexadec-7-enoyl-sn-glycerol 3-phosphate O-acyltransferase (n-C16:1), EC 2.3.1.51
   H+ + Hexadecenoyl-ACP + 1-hexadec-9-enoyl-sn-glycerol 3-phosphate => ACP + 1,2-dihexadec-9-enoyl-sn-glycerol 3-phosphate  (cytosol)
   Genes: MAR181_RS01280 and MAR181_RS16810

54. CDP-diacylglycerol synthetase (n-C16:1), EC 2.7.7.41
   CTP + 1,2-dihexadec-9-enoyl-sn-glycerol 3-phosphate <=> PPi + H+ + CDP-1,2-dihexadec-9-enoylglycerol  (cytosol)
   Genes: MAR181_RS13380

55. Phosphatidylserine syntase (n-C16:1), EC 2.7.8.8
   L-Serine + CDP-1,2-dihexadec-9-enoylglycerol => CMP + 2 H+ + phosphatidylserine dihexadec-9-enoyl  (cytosol)
   Genes: MAR181_RS13130 and MAR181_RS07075

56. Phosphatidylserine decarboxylase (n-C16:1), EC 4.1.1.65
   2 H+ + phosphatidylserine dihexadec-9-enoyl <=> CO2 + phosphatidylethanolamine dihexadec-9enoyl  (cytosol)
   Genes: MAR181_RS07205

57. Phosphatidylglycerol synthase (n-C16:1), EC 2.7.8.5
   Glycerol-3-phosphate + CDP-1,2-dihexadec-9-enoylglycerol <=> CMP + Phosphatidylglycerophosphate dihexadec-9-enoyl  (cytosol)
   Genes: MAR181_RS05065

58. phosphatidylglycerol phosphate phosphatase (n-C16:1), EC 3.1.3.27
   H2O + Phosphatidylglycerophosphate dihexadec-9-enoyl => Phosphate + H+ + Phosphatidylglycerol dihexadec-9-enoyl  (cytosol)
   Genes: MAR181_RS01360

59. diacylglycerol kinase (n-C16:1), EC 2.7.1.107
   ATP + 1,2-Diacyl-sn-glycerol dihexadec-9-enoyl <=> ADP + 1,2-dihexadec-9-enoyl-sn-glycerol 3-phosphate  (cytosol)
   Genes: MAR181_RS16765

60. Lysophospholipase L1 (2-acylglycerophosphotidate, n-C16:1) (periplasm), EC 3.1.1.5
   H2O + 1-hexadec-9-enoyl-sn-glycerol 3-phosphate <=> 2 H+ + Glycerol-3-phosphate + hexadecenoate  (cytosol)
   Genes: MAR181_RS14915 and MAR181_RS17185

61. glycerol-3-phosphate acyltransferase (C16:0), EC 2.3.1.15
   2 H+ + Glycerol-3-phosphate + Palmitoyl-ACP => ACP + 1-hexadecanoyl-sn-glycerol 3-phosphate  (cytosol)
   Genes: MAR181_RS09485

62. 1-hexadecanoyl-sn-glycerol 3-phosphate O-acyltransferase (n-C16:0), EC 2.3.1.51
   H+ + Palmitoyl-ACP + 1-hexadecanoyl-sn-glycerol 3-phosphate => ACP + 1,2-dihexadecanoyl-sn-glycerol 3-phosphate  (cytosol)
   Genes: MAR181_RS01280 and MAR181_RS16810

63. diacylglycerol kinase (n-C16:0), EC 2.7.1.107
   ATP + 1,2-Diacyl-sn-glycerol dihexadecanoyl <=> ADP + 1,2-dihexadecanoyl-sn-glycerol 3-phosphate  (cytosol)
   Genes: MAR181_RS16765

64. CDP-diacylglycerol synthetase (n-C16:0), EC 2.7.7.41
   CTP + 1,2-dihexadecanoyl-sn-glycerol 3-phosphate <=> PPi + H+ + CDP-1,2-dihexadecanoylglycerol  (cytosol)
   Genes: MAR181_RS13380

65. Phosphatidylserine syntase (n-C16:0), EC 2.7.8.8
   L-Serine + CDP-1,2-dihexadecanoylglycerol => CMP + 2 H+ + phosphatidylserine dihexadecanoyl  (cytosol)
   Genes: MAR181_RS13130 and MAR181_RS07075

66. Phosphatidylserine decarboxylase (n-C16:0), EC 4.1.1.65
   2 H+ + phosphatidylserine dihexadecanoyl <=> CO2 + phosphatidylethanolamine dihexadecanoyl  (cytosol)
   Genes: MAR181_RS07205

67. Lysophospholipase L1 (2-acylglycerophosphoglycerol, n-C16:1) (periplasm), EC 3.1.1.5
   H2O + 1-Acyl-sn-glycero-3-phosphoglycerol hexadec-9-enoyl <=> H+ + Glycerophosphoglycerol + hexadecenoate  (cytosol)
   Genes: MAR181_RS14915 and MAR181_RS17185

68. Glycerophosphodiester phosphodiesterase (Glycerophosphoglycerol), EC 3.1.4.46
   H2O + Glycerophosphoglycerol => H+ + Glycerol-3-phosphate + Glycerol  (cytosol)
   Genes: MAR181_RS15500 and MAR181_RS12855

69. Lysophospholipase L2 (2-acylglycerophosphoglycerol, n-C12:0), EC 3.1.1.5
   H2O + 2-Acyl-sn-glycero-3-phosphoglycerol dodecanoyl <=> H+ + ddca + Glycerophosphoglycerol  (cytosol)
   Genes: MAR181_RS14915 and MAR181_RS17185

70. Lysophospholipase L1 (2-acylglycerophosphoethanolamine, n-C12:0) (periplasm), EC 3.1.1.5
   H2O + 1-Acyl-sn-glycero-3-phosphoethanolamine dodecanoyl <=> H+ + Glycerophosphoethanolamine + ddca  (cytosol)
   Genes: MAR181_RS14915 and MAR181_RS17185

71. Lysophospholipase L2 (2-acylglycerophosphoethanolamine, n-C18:1), EC 3.1.1.5
   H2O + 2-Acyl-sn-glycero-3-phosphoethanolamine octadec-11-enoyl <=> H+ + Glycerophosphoethanolamine + octadecenoate  (cytosol)
   Genes: MAR181_RS14915 and MAR181_RS17185

72. Lysophospholipase L2 (2-acylglycerophosphoethanolamine, n-C14:0), EC 3.1.1.5
   H2O + 2-Acyl-sn-glycero-3-phosphoethanolamine tetradecanoyl <=> H+ + Glycerophosphoethanolamine + Myristic acid  (cytosol)
   Genes: MAR181_RS14915 and MAR181_RS17185

73. Lysophospholipase L2 (2-acylglycerophosphoethanolamine, n-C18:0), EC 3.1.1.5
   H2O + 2-Acyl-sn-glycero-3-phosphoethanolamine (n-C18:0) <=> H+ + Glycerophosphoethanolamine + ocdca  (cytosol)
   Genes: MAR181_RS14915 and MAR181_RS17185

74. Lysophospholipase L1 (2-acylglycerophosphoethanolamine, n-C14:0) (periplasm), EC 3.1.1.5
   H2O + 1-Acyl-sn-glycero-3-phosphoethanolamine tetradecanoyl <=> H+ + Glycerophosphoethanolamine + Myristic acid  (cytosol)
   Genes: MAR181_RS14915 and MAR181_RS17185

75. sn-Glycero-3-phosphoethanolamine glycerophosphohydrolase, EC 3.1.4.2, 3.1.4.46
   H2O + Glycerophosphoethanolamine => H+ + Glycerol-3-phosphate + Aminoethanol  (cytosol)
   Genes: MAR181_RS15500 and MAR181_RS12855
   KEGG R01470

76. ethanolamine ammonia-lyase (acetaldehyde-forming), EC 4.3.1.7
   Aminoethanol => NH3 + Acetaldehyde  (cytosol)
   Genes: MAR181_RS15660 or MAR181_RS15665
   KEGG R00749

77. Lysophospholipase L1 (2-acylglycerophosphoethanolamine, n-C16:0) (periplasm), EC 3.1.1.5
   H2O + 1-Acyl-sn-glycero-3-phosphoethanolamine hexadecanoyl <=> H+ + Palmitate + Glycerophosphoethanolamine  (cytosol)
   Genes: MAR181_RS14915 and MAR181_RS17185

78. Lysophospholipase L1 (2-acylglycerophosphoglycerol, n-C16:0) (periplasm), EC 3.1.1.5
   H2O + 1-Acyl-sn-glycero-3-phosphoglycerol hexadecanoyl <=> H+ + Palmitate + Glycerophosphoglycerol  (cytosol)
   Genes: MAR181_RS14915 and MAR181_RS17185

79. Lysophospholipase L2 (2-acylglycerophosphoglycerol, n-C16:0), EC 3.1.1.5
   H2O + 2-Acyl-sn-glycero-3-phosphoglycerol hexadecanoyl <=> H+ + Palmitate + Glycerophosphoglycerol  (cytosol)
   Genes: MAR181_RS14915 and MAR181_RS17185

80. Lysophospholipase L1 (2-acylglycerophosphoglycerol, n-C18:0) (periplasm), EC 3.1.1.5
   H2O + 1-Acyl-sn-glycero-3-phosphoglycerol octadecanoyl <=> H+ + ocdca + Glycerophosphoglycerol  (cytosol)
   Genes: MAR181_RS14915 and MAR181_RS17185

81. Lysophospholipase L2 (2-acylglycerophosphoglycerol, n-C18:0), EC 3.1.1.5
   H2O + 2-Acyl-sn-glycero-3-phosphoglycerol octadecanoyl <=> H+ + ocdca + Glycerophosphoglycerol  (cytosol)
   Genes: MAR181_RS14915 and MAR181_RS17185

82. Lysophospholipase L1 (2-acylglycerophosphoglycerol, n-C14:1) (periplasm), EC 3.1.1.5
   H2O + 1-Acyl-sn-glycero-3-phosphoglycerol tetradec-7-enoyl <=> H+ + Glycerophosphoglycerol + tetradecenoate  (cytosol)
   Genes: MAR181_RS14915 and MAR181_RS17185

83. Lysophospholipase L2 (2-acylglycerophosphoglycerol, n-C14:0), EC 3.1.1.5
   H2O + 2-Acyl-sn-glycero-3-phosphoglycerol tetradecanoyl <=> H+ + Glycerophosphoglycerol + Myristic acid  (cytosol)
   Genes: MAR181_RS14915 and MAR181_RS17185

84. Lysophospholipase L2 (2-acylglycerophosphoglycerol, n-C18:1), EC 3.1.1.5
   H2O + 2-Acyl-sn-glycero-3-phosphoglycerol octadec-11-enoyl <=> H+ + Glycerophosphoglycerol + octadecenoate  (cytosol)
   Genes: MAR181_RS14915 and MAR181_RS17185

85. Lysophospholipase L1 (2-acylglycerophosphoglycerol, n-C12:0) (periplasm), EC 3.1.1.5
   H2O + 1-Acyl-sn-glycero-3-phosphoglycerol dodecanoyl <=> H+ + ddca + Glycerophosphoglycerol  (cytosol)
   Genes: MAR181_RS14915 and MAR181_RS17185

86. Lysophospholipase L1 (2-acylglycerophosphoglycerol, n-C14:0) (periplasm), EC 3.1.1.5
   H2O + 1-Acyl-sn-glycero-3-phosphoglycerol tetradecanoyl <=> H+ + Glycerophosphoglycerol + Myristic acid  (cytosol)
   Genes: MAR181_RS14915 and MAR181_RS17185

87. Lysophospholipase L1 (2-acylglycerophosphoglycerol, n-C18:1) (periplasm), EC 3.1.1.5
   H2O + 1-Acyl-sn-glycero-3-phosphoglycerol octadec-11-enoyl <=> H+ + Glycerophosphoglycerol + octadecenoate  (cytosol)
   Genes: MAR181_RS14915 and MAR181_RS17185

88. Lysophospholipase L2 (2-acylglycerophosphoglycerol, n-C16:1), EC 3.1.1.5
   H2O + 2-Acyl-sn-glycero-3-phosphoglycerol hexadec-9-enoyl <=> H+ + Glycerophosphoglycerol + hexadecenoate  (cytosol)
   Genes: MAR181_RS14915 and MAR181_RS17185

89. Lysophospholipase L2 (2-acylglycerophosphoethanolamine, n-C16:1), EC 3.1.1.5
   H2O + 2-Acyl-sn-glycero-3-phosphoethanolamine hexadec-9-enoyl <=> H+ + Glycerophosphoethanolamine + hexadecenoate  (cytosol)
   Genes: MAR181_RS14915 and MAR181_RS17185

90. Lysophospholipase L1 (2-acylglycerophosphoethanolamine, n-C14:1) (periplasm), EC 3.1.1.5
   H2O + 1-Acyl-sn-glycero-3-phosphoethanolamine tetradec-7-enoyl <=> H+ + Glycerophosphoethanolamine + tetradecenoate  (cytosol)
   Genes: MAR181_RS14915 and MAR181_RS17185

91. 1-tetradec-7-enoyl-sn-glycerol 3-phosphate O-acyltransferase (n-C14:1), EC 2.3.1.51
   H+ + Tetradecenoyl-ACP + 1-tetradec-7-enoyl-sn-glycerol 3-phosphate => ACP + 1,2-ditetradec-7-enoyl-sn-glycerol 3-phosphate  (cytosol)
   Genes: MAR181_RS01280 and MAR181_RS16810

92. diacylglycerol kinase (n-C14:1), EC 2.7.1.107
   ATP + 1,2-Diacyl-sn-glycerol ditetradec-7-enoyl <=> ADP + 1,2-ditetradec-7-enoyl-sn-glycerol 3-phosphate  (cytosol)
   Genes: MAR181_RS16765

93. CDP-diacylglycerol synthetase (n-C14:1), EC 2.7.7.41
   CTP + 1,2-ditetradec-7-enoyl-sn-glycerol 3-phosphate <=> PPi + H+ + CDP-1,2-ditetradec-7-enoylglycerol  (cytosol)
   Genes: MAR181_RS13380

94. Phosphatidylserine syntase (n-C14:1), EC 2.7.8.8
   L-Serine + CDP-1,2-ditetradec-7-enoylglycerol => CMP + 2 H+ + phosphatidylserine ditetradec-7-enoyl  (cytosol)
   Genes: MAR181_RS13130 and MAR181_RS07075

95. Phosphatidylserine decarboxylase (n-C14:1), EC 4.1.1.65
   2 H+ + phosphatidylserine ditetradec-7-enoyl <=> CO2 + phosphatidylethanolamine ditetradec-7-enoyl  (cytosol)
   Genes: MAR181_RS07205

96. 1-octadecanoyl-sn-glycerol 3-phosphate O-acyltransferase (n-C18:0), EC 2.3.1.51
   2 H+ + Octadecanoyl-ACP + 1-octadecanoyl-sn-glycerol 3-phosphate => ACP + 1,2-dioctadecanoyl-sn-glycerol 3-phosphate  (cytosol)
   Genes: MAR181_RS01280 and MAR181_RS16810

97. CDP-diacylglycerol synthetase (n-C18:0), EC 2.7.7.41
   CTP + 1,2-dioctadecanoyl-sn-glycerol 3-phosphate <=> PPi + H+ + CDP-1,2-dioctadecanoylglycerol  (cytosol)
   Genes: MAR181_RS13380

98. Phosphatidylserine syntase (n-C18:0), EC 2.7.8.8
   L-Serine + CDP-1,2-dioctadecanoylglycerol => CMP + 2 H+ + phosphatidylserine dioctadecanoyl  (cytosol)
   Genes: MAR181_RS13130 and MAR181_RS07075

99. Phosphatidylserine decarboxylase (n-C18:0), EC 4.1.1.65
   2 H+ + phosphatidylserine dioctadecanoyl <=> CO2 + phosphatidylethanolamine dioctadecanoyl  (cytosol)
   Genes: MAR181_RS07205

100. diacylglycerol kinase (n-C18:0), EC 2.7.1.107
   ATP + 1,2-Diacyl-sn-glycerol dioctadecanoyl <=> ADP + 1,2-dioctadecanoyl-sn-glycerol 3-phosphate  (cytosol)
   Genes: MAR181_RS16765

101. sn-Glycero-3-phosphocholine glycerophosphohydrolase, EC 3.1.4.2, 3.1.4.46
   H2O + Glycerophosphocholine => H+ + Glycerol-3-phosphate + Choline  (cytosol)
   Genes: MAR181_RS15500 and MAR181_RS12855
   KEGG R01030

102. Lysophospholipase L2 (2-acylglycerophosphoglycerol, n-C14:1), EC 3.1.1.5
   H2O + 2-Acyl-sn-glycero-3-phosphoglycerol tetradec-7-enoyl => H+ + Glycerophosphoglycerol + tetradecenoate  (cytosol)
   Genes: MAR181_RS14915 and MAR181_RS17185

103. Lysophospholipase L2 (2-acylglycerophosphoethanolamine, n-C14:1), EC 3.1.1.5
   H2O + 2-Acyl-sn-glycero-3-phosphoethanolamine tetradec-7-enoyl => H+ + Glycerophosphoethanolamine + tetradecenoate  (cytosol)
   Genes: MAR181_RS14915 and MAR181_RS17185

104. Lysophospholipase L1 (2-acylglycerophosphoethanolamine, n-C18:0) (periplasm), EC 3.1.1.5
   H2O + H+ + L-2-Lysophosphatidylethanolamine => Glycerophosphoethanolamine + ocdca  (cytosol)
   Genes: MAR181_RS14915 and MAR181_RS17185

105. Lysophospholipase L2 (2-acylglycerophosphotidate, n-C14:1), EC 3.1.1.5
   H2O + 2-tetradec-7-enoyl-sn-glycerol 3-phosphate => 2 H+ + Glycerol-3-phosphate + tetradecenoate  (cytosol)
   Genes: MAR181_RS14915 and MAR181_RS17185

Genes: MAR181_RS14915, MAR181_RS17185, MAR181_RS01280, MAR181_RS16810, MAR181_RS15660, MAR181_RS15665, MAR181_RS16765, MAR181_RS13380, MAR181_RS13130, MAR181_RS07075, MAR181_RS15500, MAR181_RS12855, MAR181_RS07205, MAR181_RS01360, MAR181_RS09525, MAR181_RS09485, MAR181_RS05065, MAR181_RS01835